D-Glutamine and D-glutamate metabolism in Corynebacterium ulcerans
Subsystem of 65058.66 (emmamglass/PATHGENN), a genome-scale metabolic model of Corynebacterium ulcerans. It holds 3 reactions and 5 genes.
The model file names no subsystems; reactions are grouped by the subsystem or pathway that their identifiers have in BiGG, VMH, KEGG or MetaCyc, so a group may be only a fragment of its pathway.
Gene identifiers with a prefix, such as cun:Cul210932_1836, appear to be sequence matches in KEGG and can belong to other species.

1. Glutamate Racemase, EC 5.1.1.3
   L-Glutamate ⇌ D-Glutamate  (cytosol)
   Genes: cun:Cul210932_1836

2. UDP-N-acetylmuramoyl-L-alanine:D-glutamate ligase(ADP-forming), EC 6.3.2.9
   UDP-N-acetylmuramoyl-L-alanine + ATP + D-Glutamate → UDP-N-acetylmuramoyl-L-alanyl-D-glutamate + ADP + Phosphate + H+  (cytosol)
   Genes: cun:Cul210932_1584

3. UDP-N-acetylmuramate:L-alanine ligase (ADP-forming), EC 6.3.2.8
   UDP-MurNAc + ATP + L-Alanine → UDP-N-acetylmuramoyl-L-alanine + ADP + Phosphate + H+  (cytosol)
   Genes: ndk:I601_2734 or mel:Metbo_2217 or cun:Cul210932_1581

Genes: cun:Cul210932_1836, ndk:I601_2734, mel:Metbo_2217, cun:Cul210932_1581, cun:Cul210932_1584